One subsystem of 378_genome (pavan-kumar-s/community_modelling), a genome-scale metabolic model of an organism or community that the file does not name: 5 reactions and 2 genes.

1. murein D,D-carboxypeptidase (murein5p5p) (periplasm), EC 3.4.16.4
   H2O + two linked disacharide pentapeptide murein units (uncrosslinked, middle of chain) <-> D-Alanine + two linked disacharide pentapeptide and tetrapeptide murein units (uncrosslinked, middle of chain)  (cytosol)
   Genes: NODE_1_1887863_1885662 or NODE_1_1971747_1970089

2. murein D,D-carboxypeptidase (murein5px4p) (periplasm), EC 3.4.16.4
   D-Alanine + two disacharide linked murein units, tetrapeptide corsslinked tetrapeptide (A2pm->D-ala) (middle of chain) -> H2O + two disacharide linked murein units, pentapeptide crosslinked tetrapeptide (A2pm->D-ala) (middle of chain)  (cytosol)
   Genes: NODE_1_1887863_1885662 or NODE_1_1971747_1970089

3. murein D,D-carboxypeptidase (murein5px4px4p) (periplasm), EC 3.4.16.4
   D-Alanine + three disacharide linked murein units (tetrapeptide crosslinked tetrapeptide (A2pm->D-ala) & tetrapeptide corsslinked tetrapeptide (A2pm->D-ala)) (middle of chain) -> H2O + three disacharide linked murein units (pentapeptide crosslinked tetrapeptide (A2pm->D-ala) tetrapeptide corsslinked tetrapeptide (A2pm->D-ala)) (middle of chain)  (cytosol)
   Genes: NODE_1_1887863_1885662 or NODE_1_1971747_1970089

4. murein D,D-carboxypeptidase (murein5p4p) (periplasm), EC 3.4.16.4
   H2O + two linked disacharide pentapeptide and tetrapeptide murein units (uncrosslinked, middle of chain) <-> D-Alanine + two linked disacharide tetrapeptide murein units (uncrosslinked, middle of chain)  (cytosol)
   Genes: NODE_1_1887863_1885662 or NODE_1_1971747_1970089

5. murein D,D-carboxypeptidase (murein5p3p) (periplasm), EC 3.4.16.4
   H2O + two linked disacharide pentapeptide and tripeptide murein units (uncrosslinked, middle of chain) <-> D-Alanine + two linked disacharide tetrapeptide and tripeptide murein units (uncrosslinked, middle of chain)  (cytosol)
   Genes: NODE_1_1887863_1885662 or NODE_1_1971747_1970089

Subsystem: peptidoglycan maturation (meso-diaminopimelate containing)